AGORA2 Staphylococcus aureus M1109: Arginine and proline metabolism
Organism: Staphylococcus aureus M1109
24 reactions and 25 genes.

1. 5-deoxyadenosine nuclosidase (5DOAN)
   5-Deoxyadenosine + H2O → 5-deoxyribose + Adenine  (cytosol)

2. acetylornithine transaminase (ACOTA), EC 2.6.1.11
   N(2)-acetyl-L-ornithine + 2-Oxoglutarate ⇌ 2-acetamido-5-oxopentanoate + L-glutamate  (cytosol)
   Genes: 1169265.3.820_7.peg

3. ornithine transacetylase (ORNTAC), EC 2.3.1.35
   N(2)-acetyl-L-ornithine + L-glutamate ⇌ N-acetyl-L-glutamate(2-) + Ornithine  (cytosol)
   Genes: 1169265.3.2733_17.peg

4. acetylglutamate kinase (ACGK), EC 2.7.2.8
   N-acetyl-L-glutamate(2-) + ATP → N-acetyl-L-gamma-glutamyl phosphate(3-) + ADP  (cytosol)
   Genes: 1169265.3.819_19_1.peg

5. ornithine transaminase (ORNTA), EC 2.6.1.13
   2-Oxoglutarate + Ornithine → L-Glutamate 5-semialdehyde + L-glutamate  (cytosol)
   Genes: WW5_RS13450

6. Adenosylmethionine Decarboxylase (ADMDC), EC 4.1.1.50
   S-Adenosyl-L-methionine + H+ → S-Adenosylmethioninamine + CO2  (cytosol)

7. allophanate hydrolase (ALPHNH), EC 3.5.1.54
   Allophanate + H2O + 3 H+ → 2 CO2 + 2 Ammonium  (cytosol)
   Genes: (WW5_RS06895 or WW5_RS16030) and (WW5_RS16025 or WW5_RS06900)

8. amidase (AMID), EC 3.5.1.4
   4-Guanidinobutanamide + H2O → 4-Guanidinobutanoate + Ammonium  (cytosol)
   Genes: WW5_RS09055

9. amidase (AMID2), EC 3.5.1.4
   H2O + 2-Phenylacetamide → Ammonium + phenylacetate  (cytosol)
   Genes: WW5_RS09055

10. amidase (AMID4), EC 3.5.1.4
   Acetamide + H2O → Acetate + Ammonium  (cytosol)
   Genes: WW5_RS09055

11. amidase (AMID5), EC 3.5.1.4
   Acrylamide + H2O → acrylate + Ammonium  (cytosol)
   Genes: WW5_RS09055

12. Arginine deiminase (ARGDA), EC 3.5.3.6
   L-arginine + H2O → L-citrulline + Ammonium  (cytosol)
   Genes: WW5_RS12200

13. arginine decarboxylase (ARGDC), EC 4.1.1.19
   L-arginine + H+ → agmatinium(2+) + CO2  (cytosol)
   Genes: WW5_RS14780

14. agmatinase (AGMT), EC 3.5.3.11
   agmatinium(2+) + H2O → Putrescine + Urea  (cytosol)

15. urease (UREA), EC 3.5.1.5
   H2O + 2 H+ + Urea → CO2 + 2 Ammonium  (cytosol)
   Genes: (WW5_RS10490 and WW5_RS10500 and WW5_RS10495) or (WW5_RS10505 and WW5_RS10510 and WW5_RS10515 and WW5_RS10520)

16. Carbamate kinase (CBMKr), EC 2.7.2.2
   ATP + CO2 + Ammonium ⇌ ADP + Carbamoyl phosphate + 2 H+  (cytosol)
   Genes: WW5_RS12185 or WW5_RS04465

17. L-Erythro-4-Hydroxyglutamate:2-Oxoglutarate Aminotransferase (EHGLAT), EC 2.6.1.1
   2-Oxoglutarate + erythro-4-hydroxy-L-glutamate(1-) → 4-hydroxy-2-oxoglutarate(2-) + L-glutamate  (cytosol)
   Genes: WW5_RS08695

18. methylthioadenosine nucleosidase (MTAN), EC 3.2.2.16
   5-Methylthioadenosine + H2O → 5-Methylthio-D-ribose + Adenine  (cytosol)
   Genes: WW5_RS06845 and WW5_RS06845

19. Nitric Oxide Synthase (Intermediate Forming) (NOS1), EC 1.14.13.39
   L-arginine + H+ + NADPH + O2 → H2O + NADP+ + N-(omega)-Hydroxyarginine  (cytosol)
   Genes: WW5_RS08590

20. N-(omega)-Hydroxyarginine,NADPH:oxygen oxidoreductase (nitric-oxide-forming) (NWHARGOX), EC 1.14.13.165
   NADPH + 2 N-(omega)-Hydroxyarginine + 2 O2 → 2 L-citrulline + 2 H2O + H+ + NADP+ + 2 Nitric oxide  (cytosol)
   Genes: WW5_RS08590

21. L-ProlineNADP+ 5-oxidoreductase (P5CRyr), EC 1.5.1.2
   NADP+ + L-proline ⇌ 1-Pyrroline-5-carboxylate + 2 H+ + NADPH  (cytosol)
   Genes: WW5_RS06380

22. L-ProlineNAD+ 5-Oxidoreductase (PRO1x), EC 1.5.1.2, 1.5.99.8
   NAD+ + L-proline → 1-Pyrroline-5-carboxylate + 2 H+ + NADH  (cytosol)
   Genes: WW5_RS06380

23. Proline Dehydrogenase (PROD2), EC 1.5.-.-, 1.5.99.8
   FAD + L-proline → 1-Pyrroline-5-carboxylate + FADH2 + H+  (cytosol)
   Genes: WW5_RS07640

24. Proline dehydrogenase (trans-4-Hydroxy-L-proline) (PROD3), EC 1.5.99.8
   trans-4-hydroxy-L-proline + FAD ⇌ L-1-Pyrroline-3-hydroxy-5-carboxylate + FADH2 + H+  (cytosol)
   Genes: WW5_RS07640

Genes: 1169265.3.819_19_1.peg, 1169265.3.820_7.peg, WW5_RS06895, WW5_RS16030, WW5_RS16025, WW5_RS06900, WW5_RS09055, WW5_RS12200, WW5_RS14780, WW5_RS12185, WW5_RS04465, WW5_RS08695, WW5_RS06845, WW5_RS08590, WW5_RS13450, 1169265.3.2733_17.peg, WW5_RS06380, WW5_RS07640, WW5_RS10490, WW5_RS10500, WW5_RS10495, WW5_RS10505, WW5_RS10510, WW5_RS10515, WW5_RS10520